One subsystem of Saccharomyces cerevisiae-M-839.6428285154686 (SandraCastilloPriego/CarveFungi), a genome-scale metabolic model of Saccharomyces cerevisiae: 218 reactions and 8 genes.
The model file names no subsystems; reactions are grouped by the subsystem or pathway that their identifiers have in BiGG, VMH, KEGG or MetaCyc, so a group may be only a fragment of its pathway.

reaction | equation | compartment | EC | gene rule | PMID
NADH:ubiquinone oxidoreductase (1.6.5.2|1.6.5.9|1.6.5.11 ) | ubiquinone-6 [mitochondrion] + NADH(2-) [cytosol] + H+ [cytosol] => NAD(1-) [cytosol] + ubiquinol-6 [mitochondrion] | several | 1.6.5.2, 1.6.5.9, 1.6.5.11 | NP_013586.1 or NP_010198.1 or NP_013865.1 or NP_009608.1 or NP_009930.1 or NP_010315.1 | -
NAD(1-) transport | NAD(1-) [cytosol] + ATP(4-) [cytosol] <=> NAD(1-) [mitochondrion] + AMP(2-) [mitochondrion] + diphosphate(3-) [mitochondrion] | several | - | - | -
NADP(3-) transport | NADP(3-) [cytosol] + ATP(4-) [cytosol] <=> NADP(3-) [mitochondrion] + AMP(2-) [mitochondrion] + diphosphate(3-) [mitochondrion] | several | - | - | -
NAD(1-) transport | NADP(3-) [cytosol] <=> NADP(3-) [mitochondrion] | several | - | - | -
NAD(1-) transport | NAD(1-) [cytosol] <=> NAD(1-) [mitochondrion] | several | - | - | -
NAD(1-) transport | NAD(1-) [cytosol] <=> NAD(1-) [nucleus] | several | - | - | -
ATP maintenance (3.6.1.5|3.6.3.6) | ATP(4-) [cytosol] + H2O [cytosol] => ADP(3-) [cytosol] + H+ [extracellular] + phosphate [cytosol] | several | 3.6.1.5, 3.6.3.6, 3.6.3.17 | NP_015289.1 or NP_011507.1 | -
ADP(3-) transport | ADP(3-) [cytosol] <=> ADP(3-) [endoplasmic reticulum] | several | - | - | -
ADP(3-) transport | ADP(3-) [cytosol] <=> ADP(3-) [nucleus] | several | - | - | -
ash 1 g export | ash 1 g [extracellular] => ash 1 g [cytosol] | several | - | - | -
hydrogencarbonate transport | hydrogencarbonate [nucleus] <=> hydrogencarbonate [cytosol] | several | - | - | -
glycerone phosphate(2-) transport | glycerone phosphate [cytosol] <=> glycerone phosphate [peroxisome] | several | - | - | -
decanoate export | decanoate [cytosol] <=> decanoate [extracellular] | several | - | - | -
dodecanoate export | dodecanoate [cytosol] <=> dodecanoate [extracellular] | several | - | - | -
(9Z.12Z.15Z)-alpha-linolenoyl-CoA export | (9Z,12Z,15Z)-alpha-linolenate [cytosol] <=> (9Z,12Z,15Z)-alpha-linolenate [extracellular] | several | - | - | -
stearoyl-CoA(4-) transport | stearoyl-CoA(4-) [cytosol] <=> stearoyl-CoA(4-) [endoplasmic reticulum] | several | - | - | -
malonyl-CoA transport | malonyl-CoA(5-) [cytosol] <=> malonyl-CoA(5-) [endoplasmic reticulum] | several | - | - | -
9xi-episterol transport | 9xi-episterol [lipid particle] <=> 9xi-episterol [cytosol] | several | - | - | -
9xi-episteroll transport | 9xi-episterol [cytosol] <=> 9xi-episterol [endoplasmic reticulum] | several | - | - | -
ergosterol transport | ergosterol [lipid particle] <=> ergosterol [cytosol] | several | - | - | -
Lanosterol transport | lanosterol [lipid particle] <=> lanosterol [cytosol] | several | - | - | -
lanosterol transport | lanosterol [cytosol] <=> lanosterol [endoplasmic reticulum] | several | - | - | -
fecosterol transport | fecosterol [lipid particle] <=> fecosterol [cytosol] | several | - | - | -
fecosterol transport | fecosterol [cytosol] <=> fecosterol [endoplasmic reticulum] | several | - | - | -
zymosterol ester transport | zymosterol ester [lipid particle] <=> zymosterol ester [cytosol] | several | - | - | -
zymosterol ester transport | zymosterol ester [cytosol] <=> zymosterol ester [endoplasmic reticulum] | several | - | - | -
ergosterol ester transport | ergosteryl ester [lipid particle] <=> ergosterol ester [cytosol] | several | - | - | -
ergosterol ester transport | ergosterol ester [cytosol] <=> ergosteryl ester [endoplasmic reticulum] | several | - | - | -
episterol ester transport | episterol ester [lipid particle] <=> episterol ester [cytosol] | several | - | - | -
episterol ester transport | episterol ester [cytosol] <=> episterol ester [endoplasmic reticulum] | several | - | - | -
fecosterol ester transport | fecosterol ester [lipid particle] <=> fecosterol ester [cytosol] | several | - | - | -
fecosterol ester transport | fecosterol ester [cytosol] <=> fecosterol ester [endoplasmic reticulum] | several | - | - | -
lanosterol ester transport | lanosteryl ester [lipid particle] <=> lanosterol ester [cytosol] | several | - | - | -
lanosterol ester transport | lanosterol ester [cytosol] <=> lanosteryl ester [endoplasmic reticulum] | several | - | - | -
siroheme export | siroheme(8-) [cytosol] <=> siroheme(8-) [extracellular] | several | - | - | -
ferricytochrome c transport | ferricytochrome c [cytosol] <=> ferricytochrome c [mitochondrion] | several | - | - | -
ferrocytochrome c transport | ferrocytochrome c [cytosol] <=> ferrocytochrome c [mitochondrion] | several | - | - | -
octanoate export | octanoate [cytosol] <=> octanoate [extracellular] | several | - | - | -
pseudouridine export | pseudouridine [cytosol] <=> pseudouridine [extracellular] | several | - | - | -
Chitosan export | chitosan [cytosol] <=> chitosan [extracellular] | several | - | - | -
glutathione transport | oxidized glutathione [cytosol] + 2 reduced glutathione [mitochondrion] <=> oxidized glutathione [mitochondrion] + 2 reduced glutathione [cytosol] | several | - | - | -
putrescine export | putrescine [cytosol] <=> putrescine [extracellular] | several | - | - | -
fatty acid transport | fatty acid [lipid particle] <=> fatty acid [cytosol] | several | - | - | -
fatti acid transport | fatty acid [cytosol] <=> fatty acid [endoplasmic reticulum] | several | - | - | -
acyl-CoA transport | acyl-CoA [cytosol] <=> acyl-CoA [endoplasmic reticulum] | several | - | - | -
oxaloacetate(2-) transport | oxaloacetate(2-) [cytosol] <=> oxaloacetate(2-) [peroxisome] | several | - | - | -
8-Methoxykynurenate export | 8-Methoxykynurenate [cytosol] <=> 8-Methoxykynurenate [extracellular] | several | - | - | -
10-formyltetrahydrofolate(2-) transport | 10-formyltetrahydrofolate(2-) [mitochondrion] <=> 10-formyltetrahydrofolate(2-) [cytosol] | several | - | - | -
benzene-1.2.4-triol export | benzene-1,2,4-triol [extracellular] <=> benzene-1,2,4-triol [cytosol] | several | - | - | -
meso-butane-2.3-diol export | meso-butane-2,3-diol [cytosol] <=> meso-butane-2,3-diol [extracellular] | several | - | - | -
2-dehydropantoate transport | 2-dehydropantoate [cytosol] <=> 2-dehydropantoate [mitochondrion] | several | - | - | -
2-Oxobutanoate transport | 2-oxobutanoate [cytosol] <=> 2-oxobutanoate [mitochondrion] | several | - | - | -
2-oxoglutarate(2-)/2-oxoadipate(2-) transport | 2-oxoadipate(2-) [mitochondrion] + 2-oxoglutarate [cytosol] <=> 2-oxoadipate(2-) [cytosol] + 2-oxoglutarate [mitochondrion] | several | - | - | -
3-Carboxy-3-hydroxy-4-methylpentanoate transport | 3-carboxy-3-hydroxy-4-methylpentanoate [cytosol] + H+ [cytosol] <=> 3-Carboxy-3-hydroxy-4-methylpentanoate [mitochondrion] + H+ [mitochondrion] | several | - | - | -
3-Methyl-2-oxobutanoate transport | 3-methyl-2-oxobutanoate [mitochondrion] => 3-methyl-2-oxobutanoate [cytosol] | several | - | - | -
(S)-3-methyl-2-oxopentanoate transport | (S)-3-methyl-2-oxopentanoate [cytosol] <=> (S)-3-methyl-2-oxopentanoate [mitochondrion] | several | - | - | -
3-(methylthio)propionate export | H+ [cytosol] + 3-(methylthio)propionate [cytosol] <=> H+ [extracellular] + 3-(methylthio)propionate [extracellular] | several | - | - | -
4-Hydroxybenzoate transport | 4-hydroxybenzoate [cytosol] <=> 4-hydroxybenzoate [mitochondrion] | several | - | - | -
4-Methyl-2-oxopentanoate transport | 4-methyl-2-oxopentanoate [cytosol] <=> 4-methyl-2-oxopentanoate [mitochondrion] | several | - | - | -
5-amino-4-oxopentanoate transport | 5-amino-4-oxopentanoate [cytosol] <=> 5-amino-4-oxopentanoate [mitochondrion] | several | - | - | -
Acetoacetate export | acetoacetate [cytosol] <=> acetoacetate [extracellular] | several | - | - | -
Acetaldehyde transport | acetaldehyde [mitochondrion] <=> acetaldehyde [cytosol] | several | - | - | -
ethyl acetate export | ethyl acetate [cytosol] <=> ethyl acetate [extracellular] | several | - | - | -
N-Acetyl-D-glucosamine export | N-acetyl-D-glucosamine [extracellular] <=> N-acetyl-D-glucosamine [cytosol] | several | - | - | -
N-acetyl-D-glucosamine transport | N-acetyl-D-glucosamine [cytosol] <=> N-acetyl-D-glucosamine [lipid particle] | several | - | - | -
S-adenosyl-L-homocysteine zwitterion transport | S-adenosyl-L-homocysteine zwitterion [cytosol] <=> S-adenosyl-L-homocysteine zwitterion [mitochondrion] | several | - | - | -
L-alanine zwitterion transport | L-alanine zwitterion [cytosol] <=> L-alanine zwitterion [mitochondrion] | several | - | - | -
S-adenosyl-L-methionine zwitterion transport | S-adenosyl-L-methionine zwitterion [cytosol] <=> S-adenosyl-L-methionine zwitterion [mitochondrion] | several | - | - | -
transport | AMP(2-) [peroxisome] + ATP(4-) [cytosol] <=> AMP(2-) [cytosol] + ATP(4-) [peroxisome] | several | - | - | -
transport | AMP(2-) [endoplasmic reticulum] + ATP(4-) [cytosol] <=> AMP(2-) [cytosol] + ATP(4-) [endoplasmic reticulum] | several | - | - | -
betaine aldehyde export | betaine aldehyde [extracellular] <=> betaine aldehyde [cytosol] | several | - | - | -
(R.R)-butane-2.3-diol export | (R,R)-butane-2,3-diol [cytosol] <=> (R,R)-butane-2,3-diol [extracellular] | several | - | - | -
biotin export | biotinate [extracellular] + H+ [extracellular] <=> biotinate [cytosol] + H+ [cytosol] | several | - | - | -
carbon dioxide export | CO2 [extracellular] <=> CO2 [cytosol] | several | - | - | -
carbon dioxide transport | CO2 [cytosol] <=> CO2 [mitochondrion] | several | - | - | -
carbon dioxide transport | CO2 [nucleus] <=> CO2 [cytosol] | several | - | - | -
carbon dioxide transport | CO2 [cytosol] <=> CO2 [endoplasmic reticulum] | several | - | - | -
coenzyme A(4-) transport | coenzyme A(4-) [cytosol] <=> coenzyme A(4-) [endoplasmic reticulum] | several | - | - | -
(R)-lactate transport | H+ [cytosol] + (R)-lactate [cytosol] <=> H+ [mitochondrion] + (R)-lactate [mitochondrion] | several | - | - | -
iron(2+) export | iron(2+) [extracellular] + 2 H+ [extracellular] <=> iron(2+) [cytosol] + 2 H+ [cytosol] | several | - | - | -
iron(2+) transport | iron(2+) [cytosol] <=> iron(2+) [mitochondrion] | several | - | - | -
Formate transport | formate [mitochondrion] <=> formate [cytosol] | several | - | - | -
Formate transport | formate [cytosol] <=> formate [endoplasmic reticulum] | several | - | - | -
2-trans.6-trans-farnesyl diphosphate(3-) transport | 2-trans,6-trans-farnesyl diphosphate(3-) [cytosol] <=> 2-trans,6-trans-farnesyl diphosphate(3-) [mitochondrion] | several | - | - | -
2-trans.6-trans-farnesyl diphosphate(3-) transport | 2-trans,6-trans-farnesyl diphosphate(3-) [cytosol] <=> 2-trans,6-trans-farnesyl diphosphate(3-) [endoplasmic reticulum] | several | - | - | -
Glycolaldehyde export | glycolaldehyde [extracellular] <=> glycolaldehyde [cytosol] | several | - | - | -
D-glucose export | alpha-D-glucose [extracellular] <=> alpha-D-glucose [cytosol] | several | - | - | -
sn-glycerol 3-phosphate(2-) transport | sn-glycerol 3-phosphate(2-) [cytosol] <=> sn-glycerol 3-phosphate(2-) [peroxisome] | several | - | - | -
Glycerol transport | glycerol [cytosol] => glycerol [mitochondrion] | several | - | - | -
glycine zwitterion transport | glycine zwitterion [cytosol] <=> glycine zwitterion [mitochondrion] | several | - | - | -
water export | H2O [extracellular] <=> H2O [cytosol] | several | - | - | -
water transport | H2O [lipid particle] <=> H2O [cytosol] | several | - | - | -
water transport | H2O [cytosol] <=> H2O [mitochondrion] | several | - | - | -
water transport | H2O [nucleus] <=> H2O [cytosol] | several | - | - | -
water transport | H2O [cytosol] <=> H2O [endoplasmic reticulum] | several | - | - | -
water transport | H2O [peroxisome] <=> H2O [cytosol] | several | - | - | -
(2R)-homocitrate(3-) transport | (2R)-homocitrate(3-) [cytosol] => (2R)-homocitrate(3-) [mitochondrion] | several | - | - | -
hexanoate export | H+ [cytosol] + hexanoate [cytosol] <=> H+ [extracellular] + hexanoate [extracellular] | several | - | - | -
L-isoleucine zwitterion transport | L-isoleucine zwitterion [mitochondrion] + H+ [cytosol] => L-isoleucine zwitterion [cytosol] + H+ [mitochondrion] | several | - | - | -
3-(indol-3-yl)pyruvate export | 3-(indol-3-yl)pyruvate [extracellular] <=> 3-(indol-3-yl)pyruvate [cytosol] | several | - | - | -
Inosine export | H+ [extracellular] + inosine [extracellular] <=> H+ [cytosol] + inosine [cytosol] | several | - | - | -
isopentenyl diphosphate(3-) transport | isopentenyl diphosphate [cytosol] <=> isopentenyl diphosphate [mitochondrion] | several | - | - | -
kynurenate export | kynurenate [extracellular] <=> kynurenate [cytosol] | several | - | - | -
L-leucine zwitterion transport | L-leucine zwitterion [mitochondrion] + H+ [mitochondrion] => L-leucine zwitterion [cytosol] + H+ [cytosol] | several | - | - | -
Ammonium export | ammonium [extracellular] <=> ammonium [cytosol] | several | - | - | -
Ammonium transport | ammonium [cytosol] <=> ammonium [mitochondrion] | several | - | - | -
dioxygen export | dioxygen [extracellular] <=> dioxygen [cytosol] | several | - | - | -
dioxygen transport | dioxygen [cytosol] <=> dioxygen [mitochondrion] | several | - | - | -
dioxygen transport | dioxygen [cytosol] <=> dioxygen [endoplasmic reticulum] | several | - | - | -
methylsterol monooxygenase (1.14.18.9) | 4alpha-hydroxymethyl-5alpha-cholesta-8,24-dien-3beta-ol [endoplasmic reticulum] + 2 ferrocytochrome b5 [cytosol] + 2 H+ [endoplasmic reticulum] + dioxygen [endoplasmic reticulum] => 4alpha-formyl-5alpha-cholesta-8,24-dien-3beta-ol [endoplasmic reticulum] + 2 ferricytochrome b5 [cytosol] + 2 H2O [endoplasmic reticulum] | several | 1.14.18.9 | - | -
methylsterol monooxygenase (1.14.18.9) | 4alpha-formyl-5alpha-cholesta-8,24-dien-3beta-ol [endoplasmic reticulum] + 2 ferrocytochrome b5 [cytosol] + H+ [endoplasmic reticulum] + dioxygen [endoplasmic reticulum] => 2 ferricytochrome b5 [cytosol] + H2O [endoplasmic reticulum] + 4alpha-carboxy-5alpha-cholesta-8,24-dien-3beta-ol [endoplasmic reticulum] | several | 1.14.18.9 | - | -
ferricytochrome b5 transport | ferricytochrome b5 [cytosol] <=> ferricytochrome b5 [mitochondrion] | several | - | - | -
ferricytochrome b5 transport | ferricytochrome b5 [cytosol] <=> ferricytochrome b5 [endoplasmic reticulum] | several | - | - | -
methylsterol monooxygenase (1.14.18.9) | 4alpha-methylzymosterol [endoplasmic reticulum] + 2 ferrocytochrome b5 [cytosol] + 2 H+ [endoplasmic reticulum] + dioxygen [endoplasmic reticulum] => 4alpha-hydroxymethyl-5alpha-cholesta-8,24-dien-3beta-ol [endoplasmic reticulum] + 2 ferricytochrome b5 [cytosol] + H2O [endoplasmic reticulum] | several | 1.14.18.9 | - | -
methylsterol monooxygenase (1.14.18.9) | 4alpha-formyl-4beta-methyl-5alpha-cholesta-8,24-dien-3beta-ol [endoplasmic reticulum] + 2 ferrocytochrome b5 [cytosol] + H+ [endoplasmic reticulum] + dioxygen [endoplasmic reticulum] => 4beta-methylzymosterol-4alpha-carboxylate [endoplasmic reticulum] + 2 ferricytochrome b5 [cytosol] + H2O [endoplasmic reticulum] | several | 1.14.18.9 | - | -
methylsterol monooxygenase (1.14.18.9) | 4alpha-hydroxymethyl-4beta-methyl-5alpha-cholesta-8,24-dien-3beta-ol [endoplasmic reticulum] + 2 ferrocytochrome b5 [cytosol] + 2 H+ [endoplasmic reticulum] + dioxygen [endoplasmic reticulum] => 4alpha-formyl-4beta-methyl-5alpha-cholesta-8,24-dien-3beta-ol [endoplasmic reticulum] + 2 ferricytochrome b5 [cytosol] + 2 H2O [endoplasmic reticulum] | several | 1.14.18.9 | - | -
dioxygen transport | dioxygen [cytosol] <=> dioxygen [peroxisome] | several | - | - | -
L-ornithinium(1+) transport | H+ [cytosol] + L-ornithinium(1+) [mitochondrion] <=> H+ [mitochondrion] + L-ornithinium(1+) [cytosol] | several | - | - | -
Orotate export | H+ [cytosol] + orotate [cytosol] <=> H+ [extracellular] + orotate [extracellular] | several | - | - | -
phosphatidate(2-) transport | phosphatidate [cytosol] <=> phosphatidate [mitochondrion] | several | - | - | -
tetrahydropteroyltri-L-glutamate(4-) transport | tetrahydropteroyltri-L-glutamate(4-) [cytosol] <=> tetrahydropteroyltri-L-glutamate(4-) [extracellular] | several | - | - | -
all-trans-pentaprenyl diphosphate(3-) transport | all-trans-pentaprenyl diphosphate(3-) [cytosol] <=> all-trans-pentaprenyl diphosphate(3-) [mitochondrion] | several | - | - | -
hydrogenphosphate transport | H+ [cytosol] + phosphate [cytosol] <=> H+ [mitochondrion] + phosphate [mitochondrion] | several | - | - | -
(R)-pantothenate export | H+ [extracellular] + (R)-pantothenate [extracellular] <=> H+ [cytosol] + (R)-pantothenate [cytosol] | several | - | - | -
protoporphyrinogen(2-) transport | protoporphyrinogen(2-) [cytosol] <=> protoporphyrinogen(2-) [mitochondrion] | several | - | - | -
Pyruvate transport | H+ [cytosol] + pyruvate [cytosol] <=> H+ [mitochondrion] + pyruvate [mitochondrion] | several | - | - | -
NADP(3-) transport | NADP(3-) [cytosol] <=> NADP(3-) [endoplasmic reticulum] | several | - | - | -
NADP(3-) transport | NADP(3-) [cytosol] + ATP(4-) [cytosol] <=> NADP(3-) [endoplasmic reticulum] + AMP(2-) [endoplasmic reticulum] + diphosphate(3-) [endoplasmic reticulum] | several | - | - | -
diphosphate transport | diphosphate(3-) [cytosol] <=> diphosphate(3-) [endoplasmic reticulum] | several | - | - | -
NADPH(4-) transport | NADPH(4-) [cytosol] <=> NADPH(4-) [endoplasmic reticulum] | several | - | - | -
Sulfate export | sulfate [extracellular] <=> sulfate [cytosol] | several | - | - | -
sulfate transport | sulfate [cytosol] <=> sulfate [peroxisome] | several | - | - | -
spermine export | H+ [cytosol] + spermine(4+) [extracellular] <=> H+ [extracellular] + spermine(4+) [cytosol] | several | - | - | -
succinate(2-) transport | phosphate [mitochondrion] + succinate(2-) [cytosol] => phosphate [cytosol] + succinate(2-) [mitochondrion] | several | - | - | -
hydrogen export | H+ [cytosol] <=> H+ [extracellular] | several | - | - | -
hydrogen transport | H+ [nucleus] <=> H+ [cytosol] | several | - | - | -
hydrogen transport | H+ [cytosol] <=> H+ [endoplasmic reticulum] | several | - | - | -
hydrogen transport | H+ [cytosol] <=> H+ [peroxisome] | several | - | - | -
(6S)-5.6.7.8-tetrahydrofolate(2-) transport | (6S)-5,6,7,8-tetrahydrofolate [cytosol] <=> (6S)-5,6,7,8-tetrahydrofolate [mitochondrion] | several | - | - | -
L-valine zwitterion transport | L-valine zwitterion [cytosol] + H+ [cytosol] <=> L-valine zwitterion [mitochondrion] + H+ [mitochondrion] | several | - | - | -
vinylbenzene export | vinylbenzene [cytosol] <=> vinylbenzene [extracellular] | several | - | - | -
zymosterol transport | zymosterol [lipid particle] <=> zymosterol [cytosol] | several | - | - | -
zymosterol transport | zymosterol [endoplasmic reticulum] <=> zymosterol [cytosol] | several | - | - | -
2-Deoxy-D-ribose 5-phosphate export | 2-deoxy-D-ribose 5-phosphate [cytosol] <=> 2-deoxy-D-ribose 5-phosphate [extracellular] | several | - | - | -
diphosphate(3-) transport | diphosphate(3-) [peroxisome] <=> diphosphate(3-) [cytosol] | several | - | - | -
diphosphate(3-) transport | diphosphate(3-) [cytosol] <=> diphosphate(3-) [nucleus] | several | - | - | -
hexadecanal export | hexadecanal [cytosol] <=> hexadecanal [extracellular] | several | - | - | -
N-acetyl-L-glutamate(2-) transport | N-acetyl-L-glutamate(2-) [mitochondrion] => N-acetyl-L-glutamate(2-) [cytosol] | several | - | - | -
N-acetyl-L-glutamate(2-) export | N-acetyl-L-glutamate(2-) [cytosol] => N-acetyl-L-glutamate(2-) [extracellular] | several | - | - | -
cholesterol ester transport | cholesterol ester [lipid particle] <=> cholesterol ester [cytosol] | several | - | - | -
cholesterol transport | cholesterol [lipid particle] <=> cholesterol [cytosol] | several | - | - | -
L-methionine (R)-S-oxide export | L-methionine (R)-S-oxide [cytosol] <=> L-methionine (R)-S-oxide [extracellular] | several | - | - | -
3-hydroxy-3-methylglutarate export | 3-hydroxy-3-methylglutarate [cytosol] <=> 3-hydroxy-3-methylglutarate [extracellular] | several | - | - | -
trans-urocanate export | trans-urocanate [cytosol] <=> trans-urocanate [extracellular] | several | - | - | -
corotanate export | crotanate [cytosol] <=> corotanate [extracellular] | several | - | - | -
1-methylnicotinamide export | 1-methylnicotinamide [cytosol] <=> 1-methylnicotinamide [extracellular] | several | - | - | -
Fe(II)-heme o export | Fe(II)-heme o [cytosol] <=> Fe(II)-heme o [extracellular] | several | - | - | -
cyanamide export | cyanamide [cytosol] <=> cyanamide [extracellular] | several | - | - | -
FAD(3-) export | FAD(3-) [cytosol] <=> FAD(3-) [extracellular] | several | - | - | -
all-trans-octaprenyl diphosphate(3-) export | all-trans-octaprenyl diphosphate(3-) [cytosol] <=> all-trans-octaprenyl diphosphate(3-) [extracellular] | several | - | - | -
1D-myo-inositol 1,4-bisphosphate(4-) export | 1D-myo-inositol 1,4-bisphosphate(4-) [cytosol] <=> 1D-myo-inositol 1,4-bisphosphate(4-) [extracellular] | several | - | - | -
carbon monoxide export | carbon monoxide [cytosol] <=> carbon monoxide [extracellular] | several | - | - | -
transport of acetate | acetate [mitochondrion] <=> acetate [cytosol] | several | - | - | -
acetate transport | acetate [cytosol] <=> acetate [nucleus] | several | - | - | -
ergosteryl 3-beta-D-glucoside export | ergosteryl 3-beta-D-glucoside [cytosol] <=> ergosteryl 3-beta-D-glucoside [extracellular] | several | - | - | -
N-acetyl-D-phenylalanine export | N-acetyl-D-phenylalanine [cytosol] <=> N-acetyl-D-phenylalanine [extracellular] | several | - | - | -
cardiolipin SLIME rxn | cardiolipin(2-) [mitochondrion] => 1.3519 cardiolipin backbone [cytosol] + 1.02169 chain [cytosol] | several | - | - | -
succinate(2-) transport | 2 H+ [cytosol] + succinate(2-) [cytosol] <=> 2 H+ [nucleus] + succinate(2-) [nucleus] | several | - | - | -
succinate(2-) transport | succinate(2-) [cytosol] <=> succinate(2-) [nucleus] | several | - | - | -
O-phosphonatoethanaminium(1-) transport | O-phosphonatoethanaminium(1-) [cytosol] <=> O-phosphonatoethanaminium(1-) [endoplasmic reticulum] | several | - | - | -
3-dehydrosphinganinium(1+) transport | 3-dehydrosphinganinium(1+) [cytosol] <=> 3-dehydrosphinganinium(1+) [endoplasmic reticulum] | several | - | - | -
all-trans-octaprenyl diphosphate(3-) transport | all-trans-octaprenyl diphosphate(3-) [cytosol] <=> all-trans-octaprenyl diphosphate(3-) [mitochondrion] | several | - | - | -
GDP-alpha-D-mannose(2-) transport | GDP-alpha-D-mannose(2-) [cytosol] <=> GDP-alpha-D-mannose(2-) [endoplasmic reticulum] | several | - | - | -
L-lysinium transport | L-lysinium [cytosol] <=> L-lysinium [peroxisome] | several | - | - | -
2-monoglyceride transport | 2-monoglyceride [cytosol] <=> 2-monoglyceride [endoplasmic reticulum] | several | - | - | -
chitin transport | Chitin monomer [cytosol] <=> Chitin monomer [lipid particle] | several | - | - | -
sulfite transport | sulfite [cytosol] <=> sulfite [peroxisome] | several | - | - | -
ferrocytochrome b5 transport | ferrocytochrome b5 [cytosol] <=> ferrocytochrome b5 [mitochondrion] | several | - | - | -
ferrocytochrome b5 transport | ferrocytochrome b5 [cytosol] <=> ferrocytochrome b5 [endoplasmic reticulum] | several | - | - | -
L-lysinium transport | L-lysinium [cytosol] <=> L-lysinium [nucleus] | several | - | - | -
L-kynurenine transport | L-kynurenine [cytosol] <=> L-kynurenine [mitochondrion] | several | - | - | -
3-hydroxy-L-kynurenine transport | 3-hydroxy-L-kynurenine [cytosol] <=> 3-hydroxy-L-kynurenine [mitochondrion] | several | - | - | -
CDP-choline(1-) transport | CDP-choline(1-) [cytosol] <=> CDP-choline(1-) [nucleus] | several | - | - | -
CDP-choline(1-) transport | CDP-choline(1-) [cytosol] <=> CDP-choline(1-) [endoplasmic reticulum] | several | - | - | -
L-threonine zwitterion transport | L-threonine zwitterion [cytosol] + H+ [cytosol] <=> L-threonine zwitterion [mitochondrion] + H+ [mitochondrion] | several | - | - | -
L-saccharopinate transport | L-saccharopinate [cytosol] <=> L-saccharopinate [peroxisome] | several | - | - | -
L-phenylalanine zwitterion transport | L-phenylalanine zwitterion [mitochondrion] + H+ [mitochondrion] => L-phenylalanine zwitterion [cytosol] + H+ [cytosol] | several | - | - | -
keto-phenylpyruvate transport | keto-phenylpyruvate [cytosol] => keto-phenylpyruvate [mitochondrion] | several | - | - | -
Fe(II)-heme o transport | Fe(II)-heme o [cytosol] <=> Fe(II)-heme o [mitochondrion] | several | - | - | -
ceramide-1 (C24) transport | ceramide A (C24) [cytosol] <=> ceramide A (C24) [endoplasmic reticulum] | several | - | - | -
ceramide-2 (C24) transport | ceramide B (C24) [cytosol] <=> ceramide B (C24) [endoplasmic reticulum] | several | - | - | -
phytosphingosine(1+) transport | phytosphingosine(1+) [cytosol] <=> phytosphingosine(1+) [endoplasmic reticulum] | several | - | - | -
CTP(4-) transport | CTP(4-) [endoplasmic reticulum] <=> CTP(4-) [cytosol] | several | - | - | -
CMP(2-) transport | CMP(2-) [mitochondrion] + CTP(4-) [cytosol] + 2 H+ [cytosol] => CMP(2-) [cytosol] + CTP(4-) [mitochondrion] + 2 H+ [mitochondrion] | several | - | - | -
CMP(2-) transport | CMP(2-) [endoplasmic reticulum] <=> CMP(2-) [cytosol] | several | - | - | -
CTP(4-) transport | CTP(4-) [cytosol] <=> CTP(4-) [nucleus] | several | - | - | -
CDP(3-) transport | CDP(3-) [endoplasmic reticulum] <=> CDP(3-) [cytosol] | several | - | - | -
S-adenosyl-L-methionine zwitterion transport | S-adenosyl-L-methionine zwitterion [cytosol] <=> S-adenosyl-L-methionine zwitterion [endoplasmic reticulum] | several | - | - | -
S-adenosyl-L-homocysteine zwitterion transport | S-adenosyl-L-homocysteine zwitterion [cytosol] <=> S-adenosyl-L-homocysteine zwitterion [endoplasmic reticulum] | several | - | - | -
sn-glycero-3-phosphocholine transport | sn-glycero-3-phosphocholine [cytosol] <=> sn-glycero-3-phosphocholine [endoplasmic reticulum] | several | - | - | -
sn-glycero-3-phosphoethanolamine zwitterion transport | sn-glycero-3-phosphoethanolamine zwitterion [cytosol] <=> sn-glycero-3-phosphoethanolamine zwitterion [endoplasmic reticulum] | several | - | - | -
GDP(3-) transport | GDP(3-) [cytosol] <=> GDP(3-) [endoplasmic reticulum] | several | - | - | -
(1->4)-beta-D-mannan transport | Mannan [cytosol] <=> Mannan [endoplasmic reticulum] | several | - | - | -
all-trans-hexaprenyl diphosphate transport | all-trans-hexaprenyl diphosphate [cytosol] <=> all-trans-hexaprenyl diphosphate [endoplasmic reticulum] | several | - | - | -
isopentenyl diphosphate transport | isopentenyl diphosphate [cytosol] <=> isopentenyl diphosphate [endoplasmic reticulum] | several | - | - | -
phosphatidate(2-) transport | phosphatidate [cytosol] <=> phosphatidate [endoplasmic reticulum] | several | - | - | -
myo-Inositol transport | myo-Inositol [cytosol] <=> myo-Inositol [endoplasmic reticulum] | several | - | - | -
1-phosphatidyl-1D-myo-inositol 3-phosphate(3-) transport | 1-phosphatidyl-1D-myo-inositol 3-phosphate(3-) [cytosol] <=> 1-phosphatidyl-1D-myo-inositol 3-phosphate(3-) [endoplasmic reticulum] | several | - | - | -
ATP(4-) transport | ATP(4-) [cytosol] <=> ATP(4-) [nucleus] | several | - | - | -
1-phosphatidyl-1D-myo-inositol(1-) transport | 1-phosphatidyl-1D-myo-inositol(1-) [cytosol] <=> 1-phosphatidyl-1D-myo-inositol(1-) [nucleus] | several | - | - | -
1-phosphatidyl-1D-myo-inositol 4,5-bisphosphate(5-) transport | 1-phosphatidyl-1D-myo-inositol 4,5-bisphosphate(5-) [cytosol] <=> 1-phosphatidyl-1D-myo-inositol 4,5-bisphosphate(5-) [nucleus] | several | - | - | -
NMN(-) transport | NMN(-) [cytosol] <=> NMN(-) [nucleus] | several | - | - | -
choline phosphate(1-) transport | choline phosphate(1-) [cytosol] <=> choline phosphate(1-) [nucleus] | several | - | - | -
N(6)-acetyl-L-lysine transport | N(6)-acetyl-L-lysine [cytosol] <=> N(6)-acetyl-L-lysine [nucleus] | several | - | - | -
L-glutamate(1-) transport | L-aspartate [cytosol] + L-glutamate [mitochondrion] => L-aspartate [mitochondrion] + L-glutamate [cytosol] | several | - | - | -
L-aspartate transport | L-aspartate [mitochondrion] + H+ [mitochondrion] => L-aspartate [cytosol] + H+ [cytosol] | several | - | - | -
L-glutamate(1-) transport | L-aspartate [cytosol] + L-glutamate [peroxisome] => L-aspartate [peroxisome] + L-glutamate [cytosol] | several | - | - | -
L-glutamate(1-) transport | L-glutamate [cytosol] + H+ [cytosol] <=> L-glutamate [mitochondrion] + H+ [mitochondrion] | several | - | - | -

Subsystem: Transport